Organism: Homo sapiens
Category: Metabolic

## Summary
A triglyceride (TG, triacylglycerol, TAG, or triacylglyceride) is an ester derived from glycerol and three fatty acids. Triglycerides are the main constituents of body fat in humans and other animals, as well as vegetable fat. They are also present in the blood to enable the bidirectional transference of adipose fat and blood glucose from the liver, and are a major component of human skin oils. (Wikipedia) De novo biosynthesis of triglycerides is also known as the phosphatidic acid pathway, and it is mainly associated with the liver and adipose tissue. All membrane-localized enzymes are coloured dark green in the image. First, dihydroxyacetone phosphate (or glycerone phosphate) from glycolysis is used by the cytosolic enzyme glycerol-3-phosphate dehydrogenase [NAD(+)] to synthesize sn-glycerol 3-phosphate. Second, the mitochondrial outer membrane enzyme glycerol-3-phosphate acyltransferase esterifies an acyl-group to the sn-1 position of sn-glycerol 3-phosphate to form 1-acyl-sn-glycerol 3-phosphate (lysophosphatidic acid or LPA). The next three steps are localized to the endoplasmic reticulum membrane. The enzyme 1-acyl-sn-glycerol-3-phosphate acyltransferase converts LPA into phosphatidic acid (1,2-diacyl-sn-glycerol 3-phosphate) by esterifying an acyl-group to the sn-2 position of the glycerol backbone. Next, magnesium-dependent phosphatidate phosphatase catalyzes the conversion of phosphatidic acid into diacylglycerol. Last, the enzyme diacylglycerol O-acyltransferase synthesizes triacylglycerol from diacylglycerol and a fatty acyl-CoA.

## Steps
1. NADH + Dihydroxyacetone phosphate + Hydrogen Ion => NAD + Glycerol 3-phosphate; enzyme: Glycerol-3-phosphate dehydrogenase [NAD(+)], cytoplasmic (GPD1)
2. Anteisopentacosanoyl-CoA + Glycerol 3-phosphate => Coenzyme A + LPA(a-25:0/0:0); enzyme: Glycerol-3-phosphate acyltransferase 1, mitochondrial (GPAM)
3. LPA(a-25:0/0:0) + Pentadecanoyl-CoA => Coenzyme A + PA(a-25:0/15:0); enzyme: 1-acyl-sn-glycerol-3-phosphate acyltransferase alpha (AGPAT1)
4. PA(a-25:0/15:0) + Water => DG(a-25:0/15:0/0:0) + Phosphate; enzyme: Phosphatidate phosphatase LPIN1 (LPIN1)
5. DG(a-25:0/15:0/0:0) + Anteisoheneicosanoyl-CoA => Coenzyme A + TG(a-25:0/15:0/a-21:0); enzyme: Diacylglycerol O-acyltransferase 1 (DGAT1)

## Linked pathways
Glycolysis via Dihydroxyacetone phosphate

## Proteins
Glycerol-3-phosphate acyltransferase 1, mitochondrial (GPAM, Q9HCL2); Glycerol-3-phosphate dehydrogenase [NAD(+)], cytoplasmic (GPD1, P21695); 1-acyl-sn-glycerol-3-phosphate acyltransferase alpha (AGPAT1, Q99943); Diacylglycerol O-acyltransferase 1 (DGAT1, O75907); Phosphatidate phosphatase LPIN1 (LPIN1, Q14693)

## Metabolites
Anteisoheneicosanoyl-CoA; Anteisopentacosanoyl-CoA; Coenzyme A; DG(a-25:0/15:0/0:0); Dihydroxyacetone phosphate; Glycerol 3-phosphate; Hydrogen Ion; LPA(a-25:0/0:0); NAD; NADH; PA(a-25:0/15:0); Pentadecanoyl-CoA; Phosphate; TG(a-25:0/15:0/a-21:0); Water

## References
PMID 18238778, PMID 21873652, PMID 16214399, PMID 8944226, PMID 24549054, PMID 7772607, PMID 14702039, PMID 17974005

Pathway: De Novo Triacylglycerol Biosynthesis TG(a-25:0/15:0/a-21:0) (SMP0038867, PW039771)